A KEGG organism pathway
Organism: Caulobacter segnis (Prokaryotes > Bacteria > Alphaproteobacteria > Caulobacter) (part 5 of 8)
The steps and any description are KEGG's general ones. This genome's genes are matched to them by orthology.

Reaction sequence 71
(4) 2-Dehydro-3-deoxy-D-gluconate <=> 2-Dehydro-3-deoxy-6-phospho-D-gluconate. Reaction R01541 (Cseg_1556), as in step 4 of reaction sequence 17.
(5) 2-Dehydro-3-deoxy-6-phospho-D-gluconate <=> Pyruvate + D-Glyceraldehyde 3-phosphate. Reaction R05605 (Cseg_1555), as in step 5 of reaction sequence 17.

Reaction sequence 72 (genes listed for only part of it)
(1) L-Methionine <=> S-Adenosyl-L-methionine. Orthophosphate + Diphosphate + S-Adenosyl-L-methionine <=> ATP + L-Methionine + H2O (R00177, EC 2.5.1.6). Catalysed by S-adenosylmethionine synthetase: Cseg_0024.
(2) S-Adenosyl-L-methionine <=> S-Adenosyl-L-homocysteine. S-Adenosyl-L-methionine + DNA cytosine <=> S-Adenosyl-L-homocysteine + 5-Methylcytosine in DNA (R04858, EC 2.1.1.37). Catalysed by DNA (cytosine-5)-methyltransferase 1: Cseg_0449, Cseg_4113.
(3) S-Adenosyl-L-homocysteine <=> L-Homocysteine. S-Adenosyl-L-homocysteine + H2O <=> Adenosine + L-Homocysteine (R00192, EC 3.13.2.1). Catalysed by adenosylhomocysteinase: Cseg_0217.
(4) L-Serine + L-Homocysteine <=> L-Cystathionine. Reaction R01290. No gene is listed for this step.

Reaction sequence 73 (genes listed for only part of it)
(1) Putrescine <=> gamma-L-Glutamylputrescine. Reaction R07414. No gene is listed for this step.
(2) gamma-L-Glutamylputrescine <=> gamma-Glutamyl-gamma-aminobutyraldehyde. gamma-L-Glutamylputrescine + H2O + Oxygen <=> gamma-Glutamyl-gamma-aminobutyraldehyde + Ammonia + Hydrogen peroxide (R07415, EC 1.4.3.-). Catalysed by gamma-glutamylputrescine oxidase: Cseg_0824.
(3) gamma-Glutamyl-gamma-aminobutyraldehyde <=> 4-(L-gamma-Glutamylamino)butanoate. gamma-Glutamyl-gamma-aminobutyraldehyde + NAD+ + H2O <=> 4-(L-gamma-Glutamylamino)butanoate + NADH + H+ (R07417, EC 1.2.1.99). Catalysed by 4-(gamma-glutamylamino)butanal dehydrogenase: Cseg_0813. Alternatively: gamma-Glutamyl-gamma-aminobutyraldehyde + NADP+ + H2O <=> 4-(L-gamma-Glutamylamino)butanoate + NADPH + H+ (R07418, EC 1.2.1.99). Catalysed by 4-(gamma-glutamylamino)butanal dehydrogenase: Cseg_0813.
(4) 4-(L-gamma-Glutamylamino)butanoate <=> 4-Aminobutanoate. Reaction R07419. No gene is listed for this step.

Reaction sequence 74 (genes listed for only part of it)
(1) D-Ribulose 5-phosphate <=> D-Arabinose 5-phosphate. D-Arabinose 5-phosphate <=> D-Ribulose 5-phosphate (R01530, EC 5.3.1.13). Catalysed by arabinose-5-phosphate isomerase: Cseg_2914.
(2) D-Arabinose 5-phosphate <=> 3-Deoxy-D-manno-octulosonate 8-phosphate. 3-Deoxy-D-manno-octulosonate 8-phosphate + Orthophosphate <=> Phosphoenolpyruvate + D-Arabinose 5-phosphate + H2O (R03254, EC 2.5.1.55). Catalysed by 2-dehydro-3-deoxyphosphooctonate aldolase (KDO 8-P synthase): Cseg_1911.
(3) 3-Deoxy-D-manno-octulosonate 8-phosphate <=> 3-Deoxy-D-manno-octulosonate. Reaction R03350. No gene is listed for this step.
(4) 3-Deoxy-D-manno-octulosonate <=> CMP-3-deoxy-D-manno-octulosonate. CTP + 3-Deoxy-D-manno-octulosonate <=> Diphosphate + CMP-3-deoxy-D-manno-octulosonate (R03351, EC 2.7.7.38). Catalysed by 3-deoxy-manno-octulosonate cytidylyltransferase (CMP-KDO synthetase): Cseg_3427.

Reaction sequence 75 (genes listed for only part of it)
(1) Tetrahydrofolate <=> 5,10-Methylenetetrahydrofolate. Reaction R00945 (Cseg_1657), as in step 1 of reaction sequence 58.
(2) 5,10-Methylenetetrahydrofolate <=> 5,10-Methenyltetrahydrofolate. 5,10-Methylenetetrahydrofolate + NADP+ <=> 5,10-Methenyltetrahydrofolate + NADPH (R01220, EC 1.5.1.5). Catalysed by methylenetetrahydrofolate dehydrogenase (NADP+) / methenyltetrahydrofolate cyclohydrolase: Cseg_2667.
(3) 5,10-Methenyltetrahydrofolate <=> 10-Formyltetrahydrofolate. 5,10-Methenyltetrahydrofolate + H2O <=> 10-Formyltetrahydrofolate + H+ (R01655, EC 3.5.4.9). Catalysed by methylenetetrahydrofolate dehydrogenase (NADP+) / methenyltetrahydrofolate cyclohydrolase: Cseg_2667.
(4) 10-Formyltetrahydrofolate <=> Tetrahydrofolate. Reaction R00943. No gene is listed for this step.

Reaction sequence 76 (genes listed for only part of it)
(1) Pyruvate <=> (R)-2-Methylmalate. Reaction R07399. No gene is listed for this step.
(2) (R)-2-Methylmalate <=> 2-Methylmaleate. (R)-2-Methylmalate <=> 2-Methylmaleate + H2O (R03896, EC 4.2.1.35). Catalysed by 3-isopropylmalate/(R)-2-methylmalate dehydratase large subunit: Cseg_3958; 3-isopropylmalate/(R)-2-methylmalate dehydratase small subunit: Cseg_3959.
(3) 2-Methylmaleate <=> D-erythro-3-Methylmalate. 2-Methylmaleate + H2O <=> D-erythro-3-Methylmalate (R03898, EC 4.2.1.35). Catalysed by 3-isopropylmalate/(R)-2-methylmalate dehydratase large subunit: Cseg_3958; 3-isopropylmalate/(R)-2-methylmalate dehydratase small subunit: Cseg_3959.
(4) D-erythro-3-Methylmalate <=> 2-Oxobutanoate. 2-Oxobutanoate + CO2 + NADH + H+ <=> D-erythro-3-Methylmalate + NAD+ (R00994, EC 1.1.1.85). Catalysed by 3-isopropylmalate dehydrogenase: Cseg_3961.

Reaction sequence 77 (genes listed for only part of it)
(1) L-Arginine <=> N2-Succinyl-L-arginine. Succinyl-CoA + L-Arginine <=> CoA + N2-Succinyl-L-arginine (R00832, EC 2.3.1.109). Catalysed by arginine N-succinyltransferase: Cseg_2602.
(2) N2-Succinyl-L-arginine <=> N2-Succinyl-L-ornithine. N2-Succinyl-L-arginine + 2 H2O <=> N2-Succinyl-L-ornithine + CO2 + 2 Ammonia (R04189, EC 3.5.3.23). Catalysed by succinylarginine dihydrolase: Cseg_2600.
(3) N2-Succinyl-L-ornithine <=> N-Succinyl-L-glutamate 5-semialdehyde. Reaction R04217. No gene is listed for this step.
(4) N-Succinyl-L-glutamate 5-semialdehyde <=> N-Succinyl-L-glutamate. N-Succinyl-L-glutamate 5-semialdehyde + NAD+ + H2O <=> N-Succinyl-L-glutamate + NADH + H+ (R05049, EC 1.2.1.71). Catalysed by succinylglutamic semialdehyde dehydrogenase: Cseg_2601.
(5) N-Succinyl-L-glutamate <=> L-Glutamate. Reaction R00411. No gene is listed for this step.

Reaction sequence 78 (genes listed for only part of it)
(1) 5-(2-Hydroxyethyl)-4-methylthiazole <=> 4-Methyl-5-(2-phosphooxyethyl)thiazole. Reaction R04448. No gene is listed for this step.
(2) New starting compound: 4-Amino-5-hydroxymethyl-2-methylpyrimidine <=> 4-Amino-2-methyl-5-(phosphooxymethyl)pyrimidine. ATP + 4-Amino-5-hydroxymethyl-2-methylpyrimidine <=> ADP + 4-Amino-2-methyl-5-(phosphooxymethyl)pyrimidine (R03471, EC 2.7.1.49). Catalysed by hydroxymethylpyrimidine/phosphomethylpyrimidine kinase: Cseg_0697.
(3) 4-Amino-2-methyl-5-(phosphooxymethyl)pyrimidine <=> 4-Amino-5-hydroxymethyl-2-methylpyrimidine diphosphate. Reaction R04509 (Cseg_0697), as in step 7 of reaction sequence 63.
(4) 4-Amino-5-hydroxymethyl-2-methylpyrimidine diphosphate + 4-Methyl-5-(2-phosphooxyethyl)thiazole <=> Thiamin monophosphate. 4-Amino-5-hydroxymethyl-2-methylpyrimidine diphosphate + 4-Methyl-5-(2-phosphooxyethyl)thiazole <=> Diphosphate + Thiamin monophosphate (R03223, EC 2.5.1.3). Catalysed by thiamine-phosphate pyrophosphorylase: Cseg_0655, Cseg_4242.

Reaction sequence 79 (genes listed for only part of it)
(1) 1,6-Anhydro-N-acetyl-beta-muramate <=> N-Acetylmuramic acid 6-phosphate. ATP + 1,6-Anhydro-N-acetyl-beta-muramate + H2O <=> ADP + N-Acetylmuramic acid 6-phosphate (R12755, EC 2.7.1.170). Catalysed by anhydro-N-acetylmuramic acid kinase: Cseg_2157.
(2) N-Acetylmuramic acid 6-phosphate <=> N-Acetylmuramate. Reaction R11785. No gene is listed for this step.
(3) N-Acetylmuramate <=> N-Acetylmuramic acid alpha-1-phosphate. N-Acetylmuramate + ATP <=> N-Acetylmuramic acid alpha-1-phosphate + ADP (R11024, EC 2.7.1.221). Catalysed by N-acetylmuramate 1-kinase: Cseg_0150.
(4) N-Acetylmuramic acid alpha-1-phosphate <=> UDP-N-acetylmuramate. N-Acetylmuramic acid alpha-1-phosphate + UTP <=> UDP-N-acetylmuramate + Diphosphate (R11025, EC 2.7.7.99). Catalysed by N-acetyl-alpha-D-muramate 1-phosphate uridylyltransferase: Cseg_0149.

Reaction sequence 80 (genes listed for only part of it)
(1) Dimethylallyl diphosphate + Isopentenyl diphosphate <=> Geranyl diphosphate. Dimethylallyl diphosphate + Isopentenyl diphosphate <=> Diphosphate + Geranyl diphosphate (R01658, EC 2.5.1.1). Catalysed by farnesyl diphosphate synthase: Cseg_1361.
(2) Geranyl diphosphate + Isopentenyl diphosphate <=> trans,trans-Farnesyl diphosphate. Geranyl diphosphate + Isopentenyl diphosphate <=> Diphosphate + trans,trans-Farnesyl diphosphate (R02003, EC 2.5.1.10). Catalysed by farnesyl diphosphate synthase: Cseg_1361.
(3) trans,trans-Farnesyl diphosphate + Isopentenyl diphosphate <=> Geranylgeranyl diphosphate. Reaction R02061. No gene is listed for this step.

Reaction sequence 81 (genes listed for only part of it)
(1) Putrescine <=> N-Acetylputrescine. Reaction R01156. No gene is listed for this step.
(2) N-Acetylputrescine <=> N4-Acetylaminobutanal. N-Acetylputrescine + H2O + Oxygen <=> N4-Acetylaminobutanal + Ammonia + Hydrogen peroxide (R04025, EC 1.4.3.4). Catalysed by monoamine oxidase: Cseg_0980, Cseg_1163.
(3) N4-Acetylaminobutanal <=> 4-Acetamidobutanoate. N4-Acetylaminobutanal + NAD+ + H2O <=> 4-Acetamidobutanoate + NADH + H+ (R05050, EC 1.2.1.3). Catalysed by aldehyde dehydrogenase (NAD+): Cseg_0581.
(4) 4-Acetamidobutanoate <=> 4-Aminobutanoate. Reaction R01987. No gene is listed for this step.

Reaction sequence 82 (genes listed for only part of it)
(1) D-Galactose <=> alpha-D-Galactose (R10619, EC 5.1.3.3). Catalysed by aldose 1-epimerase: Cseg_0599, Cseg_1895.
(2) alpha-D-Galactose <=> alpha-D-Galactose 1-phosphate. Reaction R01092. No gene is listed for this step.
(3) alpha-D-Galactose 1-phosphate + UDP-glucose <=> UDP-alpha-D-galactose + D-Glucose 1-phosphate. Reaction R00955. No gene is listed for this step.
(4) UDP-alpha-D-galactose <=> UDP-glucose. UDP-glucose <=> UDP-alpha-D-galactose (R00291, EC 5.1.3.2). Catalysed by UDP-glucose 4-epimerase: Cseg_0500.

Reaction sequence 83 (genes listed for only part of it)
(1) Phosphatidate <=> CDP-diacylglycerol. CTP + Phosphatidate <=> Diphosphate + CDP-diacylglycerol (R01799, EC 2.7.7.41). Catalysed by phosphatidate cytidylyltransferase: Cseg_2205.
(2) CDP-diacylglycerol <=> Phosphatidylserine. Reaction R01800. No gene is listed for this step.
(3) Phosphatidylserine <=> Phosphatidylethanolamine. Phosphatidylserine <=> Phosphatidylethanolamine + CO2 (R02055, EC 4.1.1.65). Catalysed by phosphatidylserine decarboxylase: Cseg_2943.

Reaction sequence 84 (genes listed for only part of it)
(1) S,S-Dimethyl-beta-propiothetin <=> 3-(Methylthio)propanoate. Reaction R10333. No gene is listed for this step.
(2) 3-(Methylthio)propanoate <=> 3-(Methylthio)propanoyl-CoA. ATP + 3-(Methylthio)propanoate + CoA <=> AMP + Diphosphate + 3-(Methylthio)propanoyl-CoA (R10820, EC 6.2.1.44). Catalysed by 3-(methylthio)propionyl---CoA ligase: Cseg_0711, Cseg_2371, Cseg_2531, Cseg_3963.
(3) 3-(Methylthio)propanoyl-CoA <=> 3-(Methylthio)acryloyl-CoA. 3-(Methylthio)propanoyl-CoA + Acceptor <=> 3-(Methylthio)acryloyl-CoA + Reduced acceptor (R11130, EC 1.3.99.41). Catalysed by 3-(methylsulfanyl)propanoyl-CoA dehydrogenase: Cseg_0075, Cseg_0299.
(4) 3-(Methylthio)acryloyl-CoA <=> Methanethiol + Acetaldehyde. Reaction R10936. No gene is listed for this step.

Further reactions
(25R)-3alpha,7alpha,12alpha-Trihydroxy-5beta-cholestan-26-oyl-CoA <=> (25S)-3alpha,7alpha,12alpha-Trihydroxy-5beta-cholestan-26-oyl-CoA (R08734, EC 5.1.99.4). Catalysed by alpha-methylacyl-CoA racemase: Cseg_2129.
(25R)-3alpha,7alpha-Dihydroxy-5beta-cholestanoyl-CoA <=> (25S)-3alpha,7alpha-Dihydroxy-5beta-cholestanoyl-CoA (R08739, EC 5.1.99.4). Catalysed by alpha-methylacyl-CoA racemase: Cseg_2129.
2-Hydroxy-2,4-pentadienoate <=> 4-Hydroxy-2-oxopentanoate. 2-Hydroxy-2,4-pentadienoate + H2O <=> 4-Hydroxy-2-oxopentanoate (R02601, EC 4.2.1.80). Catalysed by 2-keto-4-pentenoate hydratase: Cseg_1571.
3-Oxo-OPC8-CoA <=> OPC6-CoA. OPC6-CoA + Acetyl-CoA <=> CoA + 3-Oxo-OPC8-CoA (R07891, EC 2.3.1.16). Catalysed by acetyl-CoA acyltransferase: Cseg_0226, Cseg_2368, Cseg_2529, Cseg_3584.
3-Oxo-OPC6-CoA <=> OPC4-CoA. OPC4-CoA + Acetyl-CoA <=> CoA + 3-Oxo-OPC6-CoA (R07895, EC 2.3.1.16). Catalysed by acetyl-CoA acyltransferase: Cseg_0226, Cseg_2368, Cseg_2529, Cseg_3584.
3-Oxo-OPC4-CoA <=> (+)-7-Isojasmonic acid CoA. (+)-7-Isojasmonic acid CoA + Acetyl-CoA <=> CoA + 3-Oxo-OPC4-CoA (R07899, EC 2.3.1.16). Catalysed by acetyl-CoA acyltransferase: Cseg_0226, Cseg_2368, Cseg_2529, Cseg_3584.
2-Oxoglutarate <=> L-Glutamate. L-Glutamate + NADP+ + H2O <=> 2-Oxoglutarate + Ammonia + NADPH + H+ (R00248, EC 1.4.1.13). Catalysed by glutamate synthase (NADPH) large chain: Cseg_4092; glutamate synthase (NADPH) small chain: Cseg_4091.
5'-Methylthioadenosine <=> 5-Methylthio-D-ribose. 5'-Methylthioadenosine + H2O <=> Adenine + 5-Methylthio-D-ribose (R01401, EC 3.2.2.9). Catalysed by adenosylhomocysteine nucleosidase: Cseg_2919.
5'-Methylthioadenosine <=> S-Methyl-5-thio-D-ribose 1-phosphate. 5'-Methylthioadenosine + Orthophosphate <=> Adenine + S-Methyl-5-thio-D-ribose 1-phosphate (R01402, EC 2.4.2.28). Catalysed by purine-nucleoside/S-methyl-5'-thioadenosine phosphorylase / adenosine deaminase: Cseg_0555.
Geranylgeranyl diphosphate <=> Prephytoene diphosphate. 2 Geranylgeranyl diphosphate <=> Diphosphate + Prephytoene diphosphate (R02065, EC 2.5.1.32). Catalysed by 15-cis-phytoene synthase: Cseg_1440.
Prephytoene diphosphate <=> 15-cis-Phytoene. Prephytoene diphosphate <=> Diphosphate + 15-cis-Phytoene (R04218, EC 2.5.1.32). Catalysed by 15-cis-phytoene synthase: Cseg_1440.
trans-Anhydromevalonate 5-phosphate <=> Isopentenyl phosphate. trans-Anhydromevalonate 5-phosphate <=> Isopentenyl phosphate + CO2 (R12895, EC 4.1.1.126). Catalysed by flavin prenyltransferase: Cseg_0631.
5-Oxopentanoate <=> Glutarate. 5-Oxopentanoate + NAD+ + H2O <=> Glutarate + NADH + H+ (R02401, EC 1.2.1.20). Catalysed by succinate-semialdehyde dehydrogenase / glutarate-semialdehyde dehydrogenase: Cseg_0814.
L-Lysine <=> D-Lysine (R00460, EC 5.1.1.10). Catalysed by amino-acid racemase: Cseg_0644.
L-2-Aminoadipate 6-semialdehyde <=> L-2-Aminoadipate (R13037). Catalysed by L-aminoadipate-semialdehyde dehydrogenase: Cseg_2668.
Hydrogenobyrinate a,c diamide <=> Cob(II)yrinate a,c diamide. Hydrogenobyrinate a,c diamide + Cobalt ion + ATP + H2O <=> Cob(II)yrinate a,c diamide + Orthophosphate + ADP + H+ (R05227, EC 6.6.1.2). Catalysed by cobaltochelatase CobS: Cseg_3514; cobaltochelatase CobT: Cseg_3700.
2-Phosphoglycolate <=> Glycolate. 2-Phosphoglycolate + H2O <=> Glycolate + Orthophosphate (R01334, EC 3.1.3.18). Catalysed by phosphoglycolate phosphatase: Cseg_2333, Cseg_2954.
D-Glycerate <=> 3-Phospho-D-glycerate. ATP + D-Glycerate <=> ADP + 3-Phospho-D-glycerate (R01514, EC 2.7.1.31). Catalysed by D-glycerate 3-kinase: Cseg_0938.
5-Amino-6-(1-D-ribitylamino)uracil + L-3,4-Dihydroxybutan-2-one 4-phosphate <=> 6,7-Dimethyl-8-(D-ribityl)lumazine. 5-Amino-6-(1-D-ribitylamino)uracil + L-3,4-Dihydroxybutan-2-one 4-phosphate <=> 6,7-Dimethyl-8-(D-ribityl)lumazine + 2 H2O + Orthophosphate (R04457, EC 2.5.1.78). Catalysed by 6,7-dimethyl-8-ribityllumazine synthase: Cseg_1659.
Riboflavin <=> FMN. ATP + Riboflavin <=> ADP + FMN (R00549, EC 2.7.1.26). Catalysed by riboflavin kinase / FMN adenylyltransferase: Cseg_3678.
FMN <=> FAD. ATP + FMN <=> Diphosphate + FAD (R00161, EC 2.7.7.2). Catalysed by riboflavin kinase / FMN adenylyltransferase: Cseg_3678.
Demethylmenaquinol <=> Menaquinol. Demethylmenaquinol + S-Adenosyl-L-methionine <=> Menaquinol + S-Adenosyl-L-homocysteine (R09736, EC 2.1.1.163). Catalysed by demethylmenaquinone methyltransferase / 2-methoxy-6-polyprenyl-1,4-benzoquinol methylase: Cseg_4157.
trans-Cinnamate <=> cis-3-(3-Carboxyethenyl)-3,5-cyclohexadiene-1,2-diol. trans-Cinnamate + Oxygen + NADH + H+ <=> cis-3-(3-Carboxyethenyl)-3,5-cyclohexadiene-1,2-diol + NAD+ (R06783, EC 1.14.12.19). Catalysed by 3-phenylpropionate/trans-cinnamate dioxygenase ferredoxin reductase component: Cseg_0159, Cseg_3012.
trans-3-Hydroxycinnamate <=> trans-2,3-Dihydroxycinnamate. trans-3-Hydroxycinnamate + Oxygen + NADH + H+ <=> trans-2,3-Dihydroxycinnamate + H2O + NAD+ (R06787, EC 1.14.13.127). Catalysed by 3-(3-hydroxy-phenyl)propionate hydroxylase: Cseg_1743.
p-Tolualdehyde <=> Toluate. p-Tolualdehyde + NADP+ + H2O <=> Toluate + NADPH + H+ (R05289, EC 1.2.1.28). Catalysed by benzaldehyde dehydrogenase (NAD): Cseg_1739, Cseg_2346.
2-Methylbenzaldehyde <=> o-Toluate. 2-Methylbenzaldehyde + NADP+ + H2O <=> o-Toluate + NADPH + H+ (R05663, EC 1.2.1.28). Catalysed by benzaldehyde dehydrogenase (NAD): Cseg_1739, Cseg_2346.
3-Methylbenzaldehyde <=> m-Methylbenzoate. 3-Methylbenzaldehyde + NADP+ + H2O <=> m-Methylbenzoate + NADPH + H+ (R05664, EC 1.2.1.28). Catalysed by benzaldehyde dehydrogenase (NAD): Cseg_1739, Cseg_2346.
2-(1,2-Epoxy-1,2-dihydrophenyl)acetyl-CoA <=> 2-Oxepin-2(3H)-ylideneacetyl-CoA (R09837, EC 5.3.3.18). Catalysed by 2-(1,2-epoxy-1,2-dihydrophenyl)acetyl-CoA isomerase: Cseg_2142.
3-Oxo-5,6-dehydrosuberyl-CoA <=> 5-Carboxy-2-pentenoyl-CoA. 3-Oxo-5,6-dehydrosuberyl-CoA + CoA <=> 5-Carboxy-2-pentenoyl-CoA + Acetyl-CoA (R09839, EC 2.3.1.223). Catalysed by 2-(1,2-epoxy-1,2-dihydrophenyl)acetyl-CoA isomerase: Cseg_2142.
5-Carboxy-2-pentenoyl-CoA <=> (3S)-3-Hydroxyadipyl-CoA. 5-Carboxy-2-pentenoyl-CoA + H2O <=> (3S)-3-Hydroxyadipyl-CoA (R06942, EC 4.2.1.17). Catalysed by enoyl-CoA hydratase: Cseg_1652, Cseg_1964, Cseg_3787, Cseg_4266.
(3S)-3-Hydroxyadipyl-CoA <=> 3-Oxoadipyl-CoA. (3S)-3-Hydroxyadipyl-CoA + NAD+ <=> 3-Oxoadipyl-CoA + NADH + H+ (R06941, EC 1.1.1.157). Catalysed by 3-hydroxybutyryl-CoA dehydrogenase: Cseg_3668.
3-Oxoadipyl-CoA <=> Succinyl-CoA. Succinyl-CoA + Acetyl-CoA <=> CoA + 3-Oxoadipyl-CoA (R00829, EC 2.3.1.16). Catalysed by acetyl-CoA acyltransferase: Cseg_0226, Cseg_2368, Cseg_2529, Cseg_3584.
Coproporphyrin III <=> Fe-coproporphyrin III. Fe-coproporphyrin III + 2 H+ <=> Coproporphyrin III + Fe2+ (R11329, EC 4.99.1.9). Catalysed by protoporphyrin/coproporphyrin ferrochelatase: Cseg_4226.
L-Galactose <=> L-Galactono-1,4-lactone. L-Galactose + NAD+ <=> L-Galactono-1,4-lactone + NADH + H+ (R07675, EC 1.1.1.122). Catalysed by D-threo-aldose 1-dehydrogenase: Cseg_1833, Cseg_2404.
Oxaloacetate <=> L-Aspartate. L-Aspartate + 2-Oxoglutarate <=> Oxaloacetate + L-Glutamate (R00355, EC 2.6.1.1). Catalysed by aspartate aminotransferase: Cseg_1459.
Glycine <=> 5-Aminolevulinate. Succinyl-CoA + Glycine <=> 5-Aminolevulinate + CoA + CO2 (R00830, EC 2.3.1.37). Catalysed by 5-aminolevulinate synthase: Cseg_1655.
Anthraniloyl-CoA <=> 2-Methylquinolin-4-ol. Anthraniloyl-CoA + 2 Malonyl-CoA <=> 2-Methylquinolin-4-ol + 3 CO2 + 3 CoA (R12049, EC 2.3.1.-). Catalysed by acyl carrier protein: Cseg_2302, Cseg_2715.
Indoleglycerol phosphate <=> Indole. Indoleglycerol phosphate <=> Indole + D-Glyceraldehyde 3-phosphate (R02340, EC 4.2.1.20). Catalysed by tryptophan synthase alpha chain: Cseg_0142; tryptophan synthase beta chain: Cseg_0141.
Nitrite <=> Nitric oxide. Nitric oxide + H2O + Ferricytochrome c <=> Nitrite + Ferrocytochrome c + H+ (R00783, EC 1.7.2.1). Catalysed by nitrite reductase (NO-forming): Cseg_3038.
Nitrite <=> Nitric oxide. Nitric oxide + H2O + Oxidized azurin <=> Nitrite + Reduced azurin + H+ (R00785, EC 1.7.2.1). Catalysed by nitrite reductase (NO-forming): Cseg_3038.
Nitric oxide <=> Nitrous oxide. 2 Nitric oxide + 2 Ferrocytochrome c + 2 H+ <=> Nitrous oxide + 2 Ferricytochrome c + H2O (R00294, EC 1.7.2.5). Catalysed by nitric oxide reductase subunit B: Cseg_3031.
Acetate <=> Acetyl-CoA. ATP + Acetate + CoA <=> AMP + Diphosphate + Acetyl-CoA (R00235, EC 6.2.1.1). Catalysed by acetyl-CoA synthetase: Cseg_4066.
L-Gulonate <=> L-Gulono-1,4-lactone. L-Gulono-1,4-lactone + H2O <=> L-Gulonate (R02933, EC 3.1.1.17). Catalysed by gluconolactonase: Cseg_1291, Cseg_2660.
5,10-Methylenetetrahydrofolate <=> 5-Methyltetrahydrofolate. 5-Methyltetrahydrofolate + NAD+ <=> 5,10-Methylenetetrahydrofolate + NADH + H+ (R07168, EC 1.5.1.54). Catalysed by methylenetetrahydrofolate reductase (NADH): Cseg_1280.
Thiamin monophosphate <=> Thiamine. Thiamin monophosphate + H2O <=> Thiamine + Orthophosphate (R02135, EC 3.1.3.1). Catalysed by alkaline phosphatase: Cseg_1675.
UDP-N-acetyl-alpha-D-glucosamine <=> UDP-2-acetamido-2,6-dideoxy-beta-L-arabino-hexos-4-ulose. UDP-N-acetyl-alpha-D-glucosamine <=> UDP-2-acetamido-2,6-dideoxy-beta-L-arabino-hexos-4-ulose + H2O (R09697, EC 4.2.1.115). Catalysed by UDP-N-acetylglucosamine 4,6-dehydratase: Cseg_0181.
2-trans,6-trans-Farnesal <=> Farnesoic acid. 2-trans,6-trans-Farnesal + NAD+ + H2O <=> Farnesoic acid + NADH + H+ (R08146, EC 1.2.1.3). Catalysed by aldehyde dehydrogenase (NAD+): Cseg_0581.
L-Histidine <=> Urocanate. L-Histidine <=> Urocanate + Ammonia (R01168, EC 4.3.1.3). Catalysed by histidine ammonia-lyase: Cseg_3333.
L-Threonine <=> 2-Oxobutanoate. L-Threonine <=> 2-Oxobutanoate + Ammonia (R00996, EC 4.3.1.19). Catalysed by threonine dehydratase: Cseg_0855, Cseg_4124.
(Gal)1 (GlcNAc)2 (S)1 <=> (Gal)1 (GlcNAc)1 (S)1. G13074 + H2O <=> G01391 + N-Acetyl-D-glucosamine (R07809, EC 3.2.1.52). Catalysed by hexosaminidase: Cseg_3739.
(Gal)1 (GlcNAc)2 (S)2 <=> (Gal)1 (GlcNAc)1 (S)1. G13073 + H2O <=> G01391 + N-Acetyl-D-glucosamine 6-sulfate (R07810, EC 3.2.1.52). Catalysed by hexosaminidase: Cseg_3739.
S-Adenosyl-L-homocysteine <=> S-Ribosyl-L-homocysteine. S-Adenosyl-L-homocysteine + H2O <=> S-Ribosyl-L-homocysteine + Adenine (R00194, EC 3.2.2.9). Catalysed by adenosylhomocysteine nucleosidase: Cseg_2919.
L-Tryptophan <=> 7-Chloro-L-tryptophan. L-Tryptophan + FADH2 + Cl- + Oxygen + H+ <=> 7-Chloro-L-tryptophan + FAD + 2 H2O (R09570, EC 1.14.19.9). Catalysed by tryptophan 7-halogenase: Cseg_1566, Cseg_2005, Cseg_2051, Cseg_2053, Cseg_2054, Cseg_3271, Cseg_3732, Cseg_3733.
7,8-Dihydroneopterin 3'-triphosphate <=> 6-Pyruvoyltetrahydropterin. 7,8-Dihydroneopterin 3'-triphosphate <=> 6-Pyruvoyltetrahydropterin + Triphosphate (R04286, EC 4.2.3.12). Catalysed by 6-pyruvoyltetrahydropterin/6-carboxytetrahydropterin synthase: Cseg_0801, Cseg_1880.
Ammonia <=> L-Glutamine. ATP + L-Glutamate + Ammonia <=> ADP + Orthophosphate + L-Glutamine (R00253, EC 6.3.1.2). Catalysed by glutamine synthetase: Cseg_0816, Cseg_0823, Cseg_2257.
(2R)-3-Sulfolactate <=> 3-Sulfopyruvate. (2R)-3-Sulfolactate + NAD+ <=> 3-Sulfopyruvate + NADH + H+ (R07136, EC 1.1.1.37). Catalysed by malate dehydrogenase: Cseg_4147.
3-Oxopropanoate <=> Acetyl-CoA. 3-Oxopropanoate + CoA + NAD+ <=> Acetyl-CoA + CO2 + NADH + H+ (R00705, EC 1.2.1.18, 1.2.1.27). Catalysed by malonate-semialdehyde dehydrogenase (acetylating) / methylmalonate-semialdehyde dehydrogenase: Cseg_2930.
3-Oxopropanoate <=> Acetyl-CoA. 3-Oxopropanoate + CoA + NADP+ <=> Acetyl-CoA + CO2 + NADPH + H+ (R00706, EC 1.2.1.18). Catalysed by malonate-semialdehyde dehydrogenase (acetylating) / methylmalonate-semialdehyde dehydrogenase: Cseg_2930.
Palmitoyl-CoA <=> 3-Dehydrosphinganine. Palmitoyl-CoA + L-Serine <=> 3-Dehydrosphinganine + CoA + CO2 (R01281, EC 2.3.1.50). Catalysed by serine palmitoyltransferase: Cseg_2716.
(GlcNAc)2 (Man)8 (Asn)1 <=> (GlcNAc)2 (Man)5 (Asn)1. G10694 + 3 H2O <=> G00012 + 3 D-Mannose (R12479, EC 3.2.1.113). Catalysed by mannosyl-oligosaccharide alpha-1,2-mannosidase: Cseg_0791.
Acetoacetate <=> (R)-3-Hydroxybutanoate. (R)-3-Hydroxybutanoate + NAD+ <=> Acetoacetate + NADH + H+ (R01361, EC 1.1.1.30). Catalysed by 3-hydroxybutyrate dehydrogenase: Cseg_0309.
L-Serine <=> Pyruvate. L-Serine <=> Pyruvate + Ammonia (R00220, EC 4.3.1.17, 4.3.1.19). Catalysed by L-serine dehydratase: Cseg_0852; threonine dehydratase: Cseg_0855, Cseg_4124.
3-Aminopropanal <=> beta-Alanine. 3-Aminopropanal + NAD+ + H2O <=> beta-Alanine + NADH + H+ (R00904, EC 1.2.1.3). Catalysed by aldehyde dehydrogenase (NAD+): Cseg_0581.
8-Amino-7-(carboxyamino)nonanoate <=> Dethiobiotin. 8-Amino-7-(carboxyamino)nonanoate + ATP <=> Dethiobiotin + ADP + Orthophosphate (R12934, EC 6.3.3.3). Catalysed by dethiobiotin synthetase: Cseg_2628.
UDP-2-acetamido-2-deoxy-alpha-D-ribo-hex-3-uluronate <=> UDP-2-acetamido-3-amino-2,3-dideoxy-alpha-D-glucuronate. UDP-2-acetamido-2-deoxy-alpha-D-ribo-hex-3-uluronate + L-Glutamate <=> UDP-2-acetamido-3-amino-2,3-dideoxy-alpha-D-glucuronate + 2-Oxoglutarate (R10141, EC 2.6.1.98). Catalysed by UDP-2-acetamido-2-deoxy-ribo-hexuluronate aminotransferase: Cseg_4095.
GlcNAc-pyrophosphoryldecaprenol + dTDP-L-rhamnose <=> Rhamnosyl-N-acetyl-glucosaminyl-decaprenyl diphosphate. dTDP-L-rhamnose + GlcNAc-pyrophosphoryldecaprenol <=> dTDP + Rhamnosyl-N-acetyl-glucosaminyl-decaprenyl diphosphate (R12077, EC 2.4.1.289). Catalysed by N-acetylglucosaminyl-diphospho-decaprenol L-rhamnosyltransferase: Cseg_1351.
1D-myo-Inositol 3-phosphate <=> myo-Inositol. 1D-myo-Inositol 3-phosphate + H2O <=> myo-Inositol + Orthophosphate (R01187, EC 3.1.3.25). Catalysed by myo-inositol-1(or 4)-monophosphatase: Cseg_0653, Cseg_3848.
2-Oxo-2,3-dihydrofuran-5-acetate <=> 3-Oxoadipate. 2-Oxo-2,3-dihydrofuran-5-acetate + H2O <=> 3-Oxoadipate (R02991, EC 3.1.1.24). Catalysed by 3-oxoadipate enol-lactonase / 4-carboxymuconolactone decarboxylase: Cseg_2355.
1-Acyl-sn-glycerol 3-phosphate <=> Phosphatidate. Phosphatidate + CoA <=> 1-Acyl-sn-glycerol 3-phosphate + Acyl-CoA (R02241, EC 2.3.1.51). Catalysed by 1-acyl-sn-glycerol-3-phosphate acyltransferase: Cseg_2871.
2,5-Dioxopentanoate <=> 2-Oxoglutarate. 2,5-Dioxopentanoate + NADP+ + H2O <=> 2-Oxoglutarate + NADPH + H+ (R00264, EC 1.2.1.26, 1.2.1.3). Catalysed by aldehyde dehydrogenase (NAD+): Cseg_0581; 2,5-dioxopentanoate dehydrogenase: Cseg_0982.
(S)-1-Pyrroline-5-carboxylate <=> L-Proline. L-Proline + NAD+ <=> (S)-1-Pyrroline-5-carboxylate + NADH + H+ (R01248, EC 1.5.1.2). Catalysed by pyrroline-5-carboxylate reductase: Cseg_0560.
Prephenate <=> Phenylpyruvate. Prephenate <=> Phenylpyruvate + H2O + CO2 (R01373, EC 4.2.1.51). Catalysed by prephenate dehydratase: Cseg_3426.
Phenylpyruvate <=> L-Phenylalanine. L-Phenylalanine + 2-Oxoglutarate <=> Phenylpyruvate + L-Glutamate (R00694, EC 2.6.1.1, 2.6.1.9). Catalysed by aspartate aminotransferase: Cseg_1459; histidinol-phosphate aminotransferase: Cseg_1155, Cseg_2875, Cseg_3185, Cseg_3763.
Prephenate <=> 3-(4-Hydroxyphenyl)pyruvate. Prephenate + NAD+ <=> 3-(4-Hydroxyphenyl)pyruvate + CO2 + NADH + H+ (R01728, EC 1.3.1.12). Catalysed by cyclohexadieny/prephenate dehydrogenase: Cseg_2876.
Succinate semialdehyde <=> Succinate. Succinate semialdehyde + NAD+ + H2O <=> Succinate + NADH + H+ (R00713, EC 1.2.1.16). Catalysed by succinate-semialdehyde dehydrogenase / glutarate-semialdehyde dehydrogenase: Cseg_0814.
Succinate semialdehyde <=> Succinate. Succinate semialdehyde + NADP+ + H2O <=> Succinate + NADPH + H+ (R00714, EC 1.2.1.16, 1.2.1.79). Catalysed by succinate-semialdehyde dehydrogenase / glutarate-semialdehyde dehydrogenase: Cseg_0814.
L-Arogenate <=> L-Tyrosine. L-Arogenate + NAD+ <=> L-Tyrosine + CO2 + NADH + H+ (R00732, EC 1.3.1.43). Catalysed by cyclohexadieny/prephenate dehydrogenase: Cseg_2876.
Benzaldehyde <=> Benzoate. Benzaldehyde + NAD+ + H2O <=> Benzoate + NADH + H+ (R01419, EC 1.2.1.28). Catalysed by benzaldehyde dehydrogenase (NAD): Cseg_1739, Cseg_2346.
Pectin <=> Pectate. Pectin + n H2O <=> n Methanol + Pectate (R02362, EC 3.1.1.11). Catalysed by pectinesterase: Cseg_0494.
L-Ornithine <=> D-Ornithine (R00672, EC 5.1.1.10). Catalysed by amino-acid racemase: Cseg_0644.
L-Arogenate <=> L-Phenylalanine. L-Arogenate <=> L-Phenylalanine + H2O + CO2 (R00691, EC 4.2.1.51). Catalysed by prephenate dehydratase: Cseg_3426.
UDP-glucuronate <=> UDP-D-xylose. UDP-glucuronate <=> UDP-D-xylose + CO2 (R01384, EC 4.1.1.35). Catalysed by UDP-glucuronate decarboxylase: Cseg_2754.
L-Ornithine <=> Putrescine. L-Ornithine <=> Putrescine + CO2 (R00670, EC 4.1.1.17). Catalysed by ornithine decarboxylase: Cseg_3776.
Betaine aldehyde <=> Betaine. Betaine aldehyde + NAD+ + H2O <=> Betaine + NADH + 2 H+ (R02565, EC 1.2.1.8). Catalysed by betaine-aldehyde dehydrogenase: Cseg_1720.
Betaine aldehyde <=> Betaine. Betaine aldehyde + NADP+ + H2O <=> Betaine + NADPH + 2 H+ (R02566, EC 1.2.1.8). Catalysed by betaine-aldehyde dehydrogenase: Cseg_1720.
D-Glucose 1-phosphate <=> D-Glucose 6-phosphate (R08639, EC 5.4.2.2). Catalysed by phosphoglucomutase: Cseg_0080; phosphomannomutase / phosphoglucomutase: Cseg_2915.
GDP-4-dehydro-6-deoxy-D-mannose <=> GDP-L-fucose. GDP-L-fucose + NADP+ <=> GDP-4-dehydro-6-deoxy-D-mannose + NADPH + H+ (R05692, EC 1.1.1.271). Catalysed by GDP-L-fucose synthase: Cseg_0511.
Ubiquinone + NADH + H+ => Ubiquinol + NAD+. Ubiquinone + NADH + H+ + 4 H+ <=> Ubiquinol + NAD+ + 4 H+ (R11945, EC 7.1.1.2). Catalysed by NADH-quinone oxidoreductase subunit A: Cseg_2242; NADH-quinone oxidoreductase subunit B: Cseg_2241; NADH-quinone oxidoreductase subunit C: Cseg_2240; NADH-quinone oxidoreductase subunit D: Cseg_2239; NADH-quinone oxidoreductase subunit E: Cseg_2237; NADH-quinone oxidoreductase subunit F: Cseg_2234; NADH-quinone oxidoreductase subunit G: Cseg_2233; NADH-quinone oxidoreductase subunit H: Cseg_2232; NADH-quinone oxidoreductase subunit I: Cseg_2229; NADH-quinone oxidoreductase subunit J: Cseg_2228; NADH-quinone oxidoreductase subunit K: Cseg_2227; NADH-quinone oxidoreductase subunit L: Cseg_2226; NADH-quinone oxidoreductase subunit M: Cseg_2225; NADH-quinone oxidoreductase subunit N: Cseg_2224.

This pathway is Metabolic pathways - Caulobacter segnis.
KEGG pathway cse01100
